blankName (bioengtaltech/eciYali5-GEM): Pantothenate and CoA biosynthesis
Organism: Yarrowia lipolytica CLIB122
12 reactions and 10 genes.

reaction | equation | compartment | EC | gene rule | PMID
dephospho-CoA kinase | ATP [mitochondrion] + 3'-dephospho-CoA [mitochondrion] + 2.57974 prot_Q6C296 [cytoplasm] → ADP [mitochondrion] + H+_p+1 [mitochondrion] + CoA [mitochondrion] | several | - | YALI0F09625g | -
acetohydroxy acid isomeroreductase | 2-acetyllactic acid [mitochondrion] + NADPH [mitochondrion] + H+_p+1 [mitochondrion] + 12.517 prot_Q6CAF8 [cytoplasm] → (R)-2,3-dihydroxy-3-methylbutanoate [mitochondrion] + NADP(+) [mitochondrion] | several | - | YALI0D03135g | -
3-methyl-2-oxobutanoate hydroxymethyltransferase | 5,10-methylenetetrahydrofolate [mitochondrion] + H2O [mitochondrion] + 3-methyl-2-oxobutanoate [mitochondrion] + 2.77408 prot_Q6CE35 [cytoplasm] → 2-dehydropantoate [mitochondrion] + THF [mitochondrion] | several | - | YALI0B18898g | -
ATP:pantothenate 4'-phosphotransferase | ATP + pantetheine + 6.87579 prot_Q6C7T7 → H+_p+1 + ADP + pantetheine 4'-phosphate | cytoplasm | - | YALI0D25476g | -
2-dehydropantoate 2-reductase | H+_p+1 + NADPH + 2-dehydropantoate + 0.35014 prot_Q6C0X8 → NADP(+) + (R)-pantoate | cytoplasm | - | YALI0F20900g | -
pantothenate synthase | ATP + beta-alanine + (R)-pantoate + 1.08464 prot_Q6CFK9 → H+_p+1 + diphosphate + (R)-pantothenate + AMP | cytoplasm | - | YALI0B06006g | -
pantetheine-phosphate adenylyltransferase | H+_p+1 + ATP + pantetheine 4'-phosphate + 0.372439 prot_Q6C8I1 → diphosphate + 3'-dephospho-CoA | cytoplasm | - | YALI0D19426g | -
dephospho-CoA kinase | ATP + 3'-dephospho-CoA + 2.57974 prot_Q6C296 → H+_p+1 + ADP + CoA | cytoplasm | - | YALI0F09625g | -
phosphopantothenoylcysteine decarboxylase | H+_p+1 + N-[(R)-4-phosphonopantothenoyl]-L-cysteine + 4.30163 prot_Q6C6T7 + 5.25402 prot_Q6CCV1 → CO2 + pantetheine 4'-phosphate | cytoplasm | - | YALI0E06413g and YALI0C06281g | -
pantothenate kinase | ATP + (R)-pantothenate + 2.85325 prot_Q6C7T7 → H+_p+1 + ADP + (R)-4'-phosphopantothenic acid | cytoplasm | - | YALI0D25476g | -
phosphopantothenate-cysteine ligase | CTP + L-cysteine + (R)-4'-phosphopantothenic acid + 3.66178 prot_Q6CCS2 → H+_p+1 + diphosphate + N-[(R)-4-phosphonopantothenoyl]-L-cysteine + CMP | cytoplasm | - | YALI0C06996g | -
ATP:pantothenate 4'-phosphotransferase | ATP + N-pantothenoylcysteine + 6.87579 prot_Q6C7T7 → H+_p+1 + ADP + N-[(R)-4-phosphonopantothenoyl]-L-cysteine | cytoplasm | - | YALI0D25476g | -

Genes: YALI0F09625g, YALI0F20900g, YALI0B18898g, YALI0D19426g, YALI0D25476g, YALI0B06006g, YALI0C06996g, YALI0E06413g, YALI0C06281g, YALI0D03135g